Path2Models BMID000000140613: Reactions with no subsystem (part 1 of 4)
Organism: Haemophilus parasuis serovar 5 (strain SH0165)
605 reactions and 345 genes.

1. Cystathionine L-homocysteine-lyase (deaminating), EC 4.4.1.8
   H2O + cystathionine <-> homocysteine zwitterion + NH4(+) + pyruvate  (intracellular)
   Genes: HAPS_0035
   KEGG R01285

2. MNXR2930_i, EC 2.1.1.10
   H(+) + 2 L-methionine zwitterion <-> S-methyl-L-methionine zwitterion + homocysteine zwitterion  (intracellular)
   Genes: MetaCyc_GH24_1354_MONOMER

3. MNXR62931_i, EC 1.4.3.19
   H(+) + 2-iminoacetate + H2O <-> NH4(+) + glyoxylate  (intracellular)

4. MNXR61471_i, EC 1.7.2.2
   7 H(+) + nitrite + 6 a reduced c-type cytochrome <-> NH4(+) + 2 H2O + 6 ferricytochrome c  (intracellular)

5. MNXR61915_i, EC 1.11.1.5
   2 H2O + 2 ferricytochrome c <-> 2 a reduced c-type cytochrome + hydrogen peroxide  (intracellular)
   Genes: MetaCyc_GH24_1130_MONOMER

6. MNXR61914_i, EC 1.9.3.1
   2 H2O + 4 ferricytochrome c <-> 4 a reduced c-type cytochrome + dioxygen  (intracellular)

7. MNXR61449_i, EC 1.10.2.2
   2 a reduced c-type cytochrome + L-glutamine residue <-> an ubiquinol + 2 ferricytochrome c  (intracellular)

8. MNXR63940_i, EC 1.7.99.4
   nitrite + H2O + L-glutamine residue <-> an ubiquinol + nitrate  (intracellular)
   Genes: MetaCyc_GH24_1090_MONOMER or MetaCyc_GH24_1091_MONOMER or MetaCyc_GH24_1792_MONOMER or MetaCyc_GH24_1794_MONOMER

9. MNXR63906_i, EC 1.10.3.-
   4 H(+) + 2 H2O + 2 L-glutamine residue <-> 4 H(+) + 2 an ubiquinol + dioxygen  (intracellular)
   Genes: MetaCyc_GH24_67_MONOMER or MetaCyc_GH24_68_MONOMER

10. MNXR62587_i, EC 1.10.3.10, 1.10.3.11
   5 H(+) + 2 H2O + 2 L-glutamine residue <-> 5 H(+) + 2 an ubiquinol + dioxygen  (intracellular)
   Genes: MetaCyc_GH24_67_MONOMER or MetaCyc_GH24_68_MONOMER

11. MNXR63984_i
   H(+) + an ubiquinol + (S)-1-pyrroline-5-carboxylate <-> L-proline + L-glutamine residue  (intracellular)
   Genes: MetaCyc_GH24_1340_MONOMER

12. MNXR63912_i, EC 1.6.5.3, 1.6.5.9
   H(+) + NADH(2-) + L-glutamine residue <-> an ubiquinol + NAD(+)  (intracellular)
   Genes: MetaCyc_GH24_1666_MONOMER

13. MNXR62045_i, EC 1.6.5.3
   5 H(+) + NADH(2-) + L-glutamine residue <-> 4 H(+) + an ubiquinol + NAD(+)  (intracellular)
   Genes: MetaCyc_GH24_1666_MONOMER

14. MNXR63900_i, EC 1.1.5.3
   L-glutamine residue + sn-glycerol 3-phosphate(2-) <-> an ubiquinol + glycerone phosphate  (intracellular)
   Genes: MetaCyc_GH24_1314_MONOMER or MetaCyc_GH24_1315_MONOMER or MetaCyc_GH24_1316_MONOMER

15. MNXR64189_i, EC 1.3.5.1
   succinate(2-) + L-glutamine residue <-> an ubiquinol + fumarate(2-)  (intracellular)
   Genes: MetaCyc_GH24_699_MONOMER

16. MNXR63948_i, EC 1.3.5.2, 1.3.99.11
   (S)-dihydroorotate + L-glutamine residue <-> an ubiquinol + orotate  (intracellular)
   Genes: MetaCyc_GH24_2040_MONOMER

17. MNXR62394_i, EC 1.2.5.1
   H2O + pyruvate + L-glutamine residue <-> CO(2) + an ubiquinol + acetate  (intracellular)
   Genes: MetaCyc_GH24_492_MONOMER

18. O3-acetyl-L-serine:thiosulfate 2-amino-2-carboxyethyltransferase (reducing, L-cysteine-forming), EC 2.5.1.47, 2.5.1.49, 4.2.99.8
   H(+) + thioredoxin + trioxidosulfanidosulfate(1-) + O-acetyl-L-serine zwitterion <-> thioredoxin disulfide + acetate + L-cysteine zwitterion + HSO(3)(-)  (intracellular)
   Genes: HAPS_1349
   KEGG R04859

19. citrate oxaloacetate-lyase (forming acetate from the pro-S carboxymethyl group of citrate), EC 4.1.3.6
   citrate <-> acetate + oxaloacetate  (intracellular)
   Genes: HAPS_2278
   KEGG R00362

20. O3-Acetyl-L-serine acetate-lyase (adding hydrogen sulfide), EC 2.5.1.47
   2 H(+) + acetate + L-selenocysteine zwitterion <-> H(+) + O-acetyl-L-serine zwitterion + hydrogen selenide  (intracellular)
   Genes: MetaCyc_GH24_1349_MONOMER or MetaCyc_GH24_1589_MONOMER
   KEGG R03601

21. MNXR37177_i, EC 1.1.5.4
   a quinone + (S)-malate <-> a quinol + oxaloacetate  (intracellular)
   Genes: MetaCyc_GH24_981_MONOMER or MetaCyc_GH24_1811_MONOMER

22. NADPH:quinone oxidoreductase, EC 1.6.5.10, 1.6.5.2
   H(+) + a quinone + NADPH <-> a quinol + NADP(+)  (intracellular)
   Genes: MetaCyc_GH24_848_MONOMER
   KEGG R07359

23. MNXR19616_i, EC 1.1.1.100
   H(+) + NADPH + a 3-oxoacyl-[acp] <-> NADP(+) + a (3R)-3-hydroxyacyl-[acyl-carrier protein]  (intracellular)

24. MNXR19611_i, EC 4.2.1.59
   H2O + a trans-2-enoyl-[acyl-carrier protein] <-> a (3R)-3-hydroxyacyl-[acyl-carrier protein]  (intracellular)

25. MNXR23932_i, EC 1.1.1.100
   H(+) + a 3-oxo-stearoyl-[acp] + NADPH <-> a (R)-3-hydroxystearoyl-[acp] + NADP(+)  (intracellular)

26. MNXR23933_i, EC 4.2.1.59
   a trans-octadec-2-enoyl-[acp] + H2O <-> a (R)-3-hydroxystearoyl-[acp]  (intracellular)

27. MNXR5632_i, EC 1.1.1.-, 1.1.1.42
   H(+) + oxalatosuccinate(3-) + NADPH <-> D-threo-isocitrate(3-) + NADP(+)  (intracellular)
   Genes: MetaCyc_GH24_2276_MONOMER

28. MNXR444_i, EC 4.2.1.3
   H2O + cis-aconitate(3-) <-> D-threo-isocitrate(3-)  (intracellular)

29. RXN-14047
   citrate <-> D-threo-isocitrate(3-)  (intracellular)
   Genes: MetaCyc_GH24_2277_MONOMER

30. MNXR3069_i, EC 1.1.1.42
   D-threo-isocitrate(3-) + NADP(+) <-> CO(2) + 2-oxoglutarate + NADPH  (intracellular)
   Genes: MetaCyc_GH24_2276_MONOMER

31. 2-Oxoglutarate dehydrogenase complex, EC 1.2.1.52, 1.2.4.2, 1.8.1.4, 2.3.1.61
   CoA + 2-oxoglutarate + NAD(+) <-> NADH(2-) + CO(2) + succinyl-CoA(5-)  (intracellular)
   Genes: HAPS_0490 or HAPS_0653 or HAPS_0655
   KEGG R08549

32. pyruvate:NAD+ 2-oxidoreductase (CoA-acetylating), EC 1.2.1.-, 1.2.1.51, 1.2.4.1, 1.8.1.4, 2.3.1.12
   CoA + pyruvate + NAD(+) <-> NADH(2-) + CO(2) + acetyl-CoA(4-)  (intracellular)
   Genes: HAPS_0155 or HAPS_0490 or HAPS_0491 or HAPS_0492 or MetaCyc_GH24_492_MONOMER
   KEGG R00209

33. Acetyl-CoA:carbon-dioxide ligase (ADP-forming), EC 6.4.1.2
   acetyl-CoA(4-) + Carboxybiotin-carboxyl-carrier protein <-> malonyl-CoA(5-) + Holo-[carboxylase]  (intracellular)
   Genes: HAPS_0400 or HAPS_1285 or HAPS_1286 or HAPS_2088
   KEGG R04386

34. biotin-carboxyl-carrier-protein:carbon-dioxide ligase (ADP-forming), EC 6.3.4.14
   ATP + bicarbonate + Holo-[carboxylase] <-> Carboxybiotin-carboxyl-carrier protein + ADP + phosphate  (intracellular)
   Genes: HAPS_1285 or HAPS_0400 or HAPS_1286 or HAPS_2088
   KEGG R04385

35. TDPFUCACTRANS-RXN.c, EC 2.3.1.-, 2.3.1.210
   H(+) + CoA + dTDP-4-acetamido-4,6-dideoxy-D-galactose <-> dTDP-4-amino-4,6-dideoxy-D-galactose + acetyl-CoA(4-)  (intracellular)
   Genes: MetaCyc_GH24_2163_MONOMER
   KEGG R10142

36. dTDP-4-amino-4,6-dideoxy-D-galactose:2-oxoglutarate aminotransferase, EC 2.6.1.-, 2.6.1.59
   dTDP-4-amino-4,6-dideoxy-D-galactose + 2-oxoglutarate <-> dTDP-4-dehydro-6-deoxy-alpha-D-glucose + L-glutamate  (intracellular)
   Genes: MetaCyc_GH24_2164_MONOMER
   KEGG R04438

37. L-glutamate:ferredoxin oxidoreductase (deaminating), EC 1.4.7.1
   3 H(+) + NH4(+) + 2 reduced ferredoxin + 2-oxoglutarate <-> 2 oxidized ferredoxin + H2O + L-glutamate  (intracellular)
   Genes: MetaCyc_GH24_2102_MONOMER
   KEGG R10086

38. MNXR57132_i, EC 1.2.7.4
   H(+) + CO(2) + reduced ferredoxin <-> oxidized ferredoxin + H2O + carbon monoxide  (intracellular)

39. MNXR61853_i, EC 2.3.1.169
   CoA + a [methyl-Co(III) corrinoid Fe-S protein] + carbon monoxide <-> acetyl-CoA(4-) + a [Co(I) corrinoid Fe-S protein]  (intracellular)

40. MNXR20546_i, EC 2.1.1.258
   5-methyltetrahydrofolate(2-) + a [Co(I) corrinoid Fe-S protein] <-> (6S)-5,6,7,8-tetrahydrofolate + a [methyl-Co(III) corrinoid Fe-S protein]  (intracellular)

41. R09093
   (6R)-5,10-methylenetetrahydrofolate + H2O <-> formaldehyde + (6S)-5,6,7,8-tetrahydrofolate  (intracellular)
   KEGG R09093

42. methanol:hydrogen-peroxide oxidoreductase, EC 1.11.1.21, 1.11.1.6, 1.11.1.7
   2 H2O + formaldehyde <-> methanol + hydrogen peroxide  (intracellular)
   Genes: HAPS_2238
   KEGG R00602

43. MNXR21002_i, EC 3.1.1.1
   H(+) + methanol + indole-3-acetate <-> methyl indole-3-acetate + H2O  (intracellular)
   Genes: MetaCyc_GH24_1871_MONOMER

44. MNXR24752_i, EC 3.1.1.1
   H(+) + methanol + salicylate <-> methyl salicylate + H2O  (intracellular)
   Genes: MetaCyc_GH24_1871_MONOMER

45. MNXR62209_i, EC 3.1.1.1
   H2O + methyl (-)-jasmonate <-> H(+) + methanol + jasmonate  (intracellular)
   Genes: MetaCyc_GH24_1871_MONOMER

46. MNXR20390_i, EC 2.1.2.10
   a [glycine-cleavage complex H protein] N6-aminomethyldihydrolipoyl-L-lysine + (6S)-5,6,7,8-tetrahydrofolate <-> a [glycine-cleavage complex H protein] N6-dihydrolipoyl-L-lysine + NH4(+) + (6R)-5,10-methylenetetrahydrofolate  (intracellular)

47. MNXR23378_i, EC 1.8.1.4
   H(+) + NADH(2-) + a [glycine-cleavage complex H protein] N6-lipoyl-L-lysine <-> a [glycine-cleavage complex H protein] N6-dihydrolipoyl-L-lysine + NAD(+)  (intracellular)
   Genes: MetaCyc_GH24_490_MONOMER

48. RXN-13158.c, EC 1.1.1.85
   NAD(+) + (2R,3S)-3-isopropylmalate(2-) <-> NADH(2-) + CO(2) + 4-methyl-2-oxopentanoate  (intracellular)
   Genes: HAPS_0030 or MetaCyc_GH24_30_MONOMER
   KEGG R10052

49. 2-oxoglutarate:[dihydrolipoyllysine-residue succinyltransferase]-lipoyllysine 2-oxidoreductase (decarboxylating, acceptor-succinylating), EC 1.2.4.2
   2 H(+) + 2-oxoglutarate + Enzyme N6-(lipoyl)lysine <-> CO(2) + [Dihydrolipoyllysine-residue succinyltransferase] S-succinyldihydrolipoyllysine  (intracellular)
   Genes: HAPS_0490 or HAPS_0653 or HAPS_0655
   KEGG R01700

50. R09094
   H(+) + formate <-> CO(2) + H2  (intracellular)
   Genes: HAPS_0284 or HAPS_0285 or HAPS_0286 or HAPS_0287 or MetaCyc_GH24_1794_MONOMER
   KEGG R09094

51. MNXR19607_i, EC 1.2.4.2
   2 H(+) + a [2-oxoglutarate dehydrogenase E2 protein] N6-lipoyl-L-lysine + 2-oxoglutarate <-> a [2-oxoglutarate dehydrogenase E2 protein] N6-S-succinyldihydrolipoyl-L-lysine + CO(2)  (intracellular)
   Genes: MetaCyc_GH24_653_MONOMER or MetaCyc_GH24_1785_MONOMER

52. MNXR63852_i, EC 2.3.1.61
   H(+) + a [2-oxoglutarate dehydrogenase E2 protein] N6-dihydrolipoyl-L-lysine + succinyl-CoA <-> CoA + a [2-oxoglutarate dehydrogenase E2 protein] N6-S-succinyldihydrolipoyl-L-lysine  (intracellular)
   Genes: MetaCyc_GH24_653_MONOMER

53. pyruvate carboxy-lyase (acetaldehyde-forming), EC 4.1.1.1, 4.1.1.7, 4.1.1.72, 4.1.1.74, 4.1.1.82
   H(+) + pyruvate <-> CO(2) + acetaldehyde  (intracellular)
   Genes: MetaCyc_GH24_1785_MONOMER
   KEGG R00224

54. MNXR1047_i, EC 1.11.1.6
   2 H2O + acetaldehyde <-> hydrogen peroxide + ethanol  (intracellular)
   Genes: MetaCyc_GH24_2238_MONOMER

55. fluoroacetaldehyde:L-threonine aldehydetransferase, EC 2.2.1.8
   4-fluoro-L-threonine zwitterion + acetaldehyde <-> L-threonine zwitterion + fluoroacetaldehyde  (intracellular)
   KEGG R07247

56. fluoroacetaldehyde:NAD+ oxidoreductase, EC 1.2.1.69
   H2O + fluoroacetaldehyde + NAD(+) <-> 2 H(+) + NADH(2-) + fluoroacetate  (intracellular)
   KEGG R07156

57. MNXR22349_i
   NADH(2-) + H2O <-> (6R)-6beta-hydroxy-1,4,5,6-tetrahydronicotinamide adenine dinucleotide  (intracellular)

58. MNXR22348_i
   NADH(2-) + H2O <-> (6S)-6beta-hydroxy-1,4,5,6-tetrahydronicotinamide adenine dinucleotide  (intracellular)

59. MNXR64215_i, EC 1.1.1.-
   H2O + 2 NAD(+) + UDP-N-acetyl-alpha-D-mannosamine <-> 3 H(+) + 2 NADH(2-) + UDP-N-acetyl-beta-D-mannosaminouronate  (intracellular)
   Genes: MetaCyc_GH24_1769_MONOMER

60. MNXR56888_i, EC 2.4.1.180
   H(+) + UDP + beta-D-ManNAcA-(1->4)-alpha-D-GlcNAc-1-diphospho-ditrans,octacis-undecaprenol <-> N-acetyl-D-glucosaminyldiphospho-ditrans,octacis-undecaprenol + UDP-N-acetyl-beta-D-mannosaminouronate  (intracellular)
   Genes: MetaCyc_GH24_1059_MONOMER

61. UDP-N-acetyl-D-glucosamine:undecaprenyl-phosphate N-acetyl-D-glucosamine phosphotransferase, EC 2.7.8.33
   UDP-N-acetyl-alpha-D-glucosamine(2-) + ditrans,octacis-undecaprenyl phosphate <-> N-acetyl-D-glucosaminyldiphospho-ditrans,octacis-undecaprenol + UMP(2-)  (intracellular)
   Genes: MetaCyc_GH24_1766_MONOMER
   KEGG R08856

62. MNXR37391_i, EC 2.7.8.13
   ditrans,octacis-undecaprenyl phosphate + UDP-N-acetylmuramoyl-L-alanyl-γ-D-glutamyl-L-lysyl-D-alanine <-> N-acetylmuramoyl-L-alanyl-γ-D-glutamyl-L-lysyl- D-alanyl-diphosphoundecaprenol + UMP(2-)  (intracellular)
   Genes: MetaCyc_GH24_116_MONOMER

63. MNXR62354_i, EC 2.4.1.227
   H(+) + N-acetylmuramoyl-L-alanyl-D-glutamyl-L-lysyl-D-alanine-diphosphoundecaprenyl-N-acetylglucosamine + UDP <-> N-acetylmuramoyl-L-alanyl-γ-D-glutamyl-L-lysyl- D-alanyl-diphosphoundecaprenol + UDP-N-acetyl-alpha-D-glucosamine(2-)  (intracellular)
   Genes: MetaCyc_GH24_119_MONOMER

64. MNXR62270_i, EC 2.4.1.227
   H(+) + N-acetylglucosamine--N-acetylmuramyl-(pentapeptide) pyrophosphoryl-decaprenol + UDP <-> N-acetylmuramoyl-pentapeptide-diphospho-decaprenol + UDP-N-acetyl-alpha-D-glucosamine(2-)  (intracellular)
   Genes: MetaCyc_GH24_119_MONOMER

65. MNXR62269_i, EC 2.7.8.-
   UDP-N-acetylmuramoyl-L-alanyl-D-glutamyl-6-carboxy-L-lysyl-D-alanyl-D-alanine + trans,octacis-decaprenyl phosphate <-> N-acetylmuramoyl-pentapeptide-diphospho-decaprenol + UMP(2-)  (intracellular)
   Genes: MetaCyc_GH24_116_MONOMER

66. MNXR36198_i, EC 2.7.8.13
   UDP-N-acetylmuramoyl-L-alanyl-gamma-D-glutamyl-L-lysyl-D-alanyl-D-alanine(3-) + ditrans,octacis-undecaprenyl phosphate <-> undecaprenyldiphosphonato-N-acetylmuramoyl-L-alanyl-D-gamma-glutamyl-L-lysyl-D-alanyl-D-alanine + UMP(2-)  (intracellular)
   Genes: MetaCyc_GH24_116_MONOMER

67. RXN-14025
   UMP(2-) + H2O <-> uridine + phosphate  (intracellular)
   Genes: MetaCyc_GH24_478_MONOMER

68. MNXR6175_i, EC 3.2.2.3
   H2O + uridine <-> uracil + aldehydo-D-ribose  (intracellular)

69. MNXR5507_i, EC 3.2.2.-
   H2O + cytidine <-> aldehydo-D-ribose + cytosine  (intracellular)

70. MNXR24255_i
   beta-D-ribose <-> aldehydo-D-ribose  (intracellular)

71. MNXR22786_i
   H(+) + ribose-1-arsenate + dihydrolipoate <-> lipoate + aldehydo-D-ribose + arsenite(1-)  (intracellular)
   Genes: MetaCyc_GH24_947_MONOMER

72. MNXR62118_i, EC 2.7.1.15
   H(+) + ADP + D-ribose 5-phosphate <-> aldehydo-D-ribose + ATP  (intracellular)
   Genes: MetaCyc_GH24_1633_MONOMER

73. MNXR20082_i, EC 3.2.2.7
   H2O + adenosine <-> adenine + aldehydo-D-ribose  (intracellular)

74. MNXR24172_i, EC 3.2.2.1
   H2O + guanosine <-> aldehydo-D-ribose + guanine  (intracellular)

75. MNXR63854_i, EC 2.4.2.29
   7-ammoniomethyl-7-deazaguanine + a guanine34 in tRNA <-> a 7-aminomethyl-7-deazaguanosine34 in tRNA + guanine  (intracellular)
   Genes: MetaCyc_GH24_327_MONOMER

76. MNXR24120_i, EC 2.4.99.17
   2 H(+) + an epoxyqueuosine34 in tRNA + adenine + L-methionine zwitterion <-> a 7-aminomethyl-7-deazaguanosine34 in tRNA + S-adenosyl-L-methionine  (intracellular)
   Genes: MetaCyc_GH24_669_MONOMER

77. MNXR36762_i, EC 2.1.1.201
   H(+) + 5-methoxy-2-methyl-3-octaprenylhydroquinone + S-adenosyl-L-homocysteine <-> S-adenosyl-L-methionine + 6-methoxy-2-octaprenylhydroquinone  (intracellular)
   Genes: MetaCyc_GH24_1371_MONOMER

78. MNXR36761_i, EC 1.14.13.-
   H2O + NADP(+) + 6-methoxy-2-octaprenylhydroquinone <-> H(+) + 2-methoxy-6-(all-trans-octaprenyl)phenol + dioxygen + NADPH  (intracellular)
   Genes: MetaCyc_GH24_663_MONOMER

79. MNXR22215_i
   2 Fe(2+) + 2 dioxygen <-> 2 Fe(3+) + 2 superoxide  (intracellular)

80. MNXR62621_i
   H(+) + Fe(2+) + hydrogen peroxide <-> Fe(3+) + H2O + hydroxyl  (intracellular)

81. MNXR62372_i
   H(+) + 8-oxo-dGTP <-> dGTP(3-) + hydroxyl  (intracellular)

82. MNXR62371_i
   H(+) + 8-oxo-GTP <-> GTP + hydroxyl  (intracellular)

83. MNXR24366_i
   H2O + dGTP(3-) + an oxidized flavodoxin <-> a reduced flavodoxin + GTP  (intracellular)

84. MNXR62120_i
   H2O + 2'-deoxyribonucleoside triphosphate + an oxidized flavodoxin <-> a reduced flavodoxin + ribonucleoside triphosphate  (intracellular)
   Genes: MetaCyc_GH24_1167_MONOMER

85. MNXR24365_i
   H2O + dATP + an oxidized flavodoxin <-> ATP + a reduced flavodoxin  (intracellular)

86. RXN-13837
   7-oxoheptanoyl-[acyl-carrier-protein]: + an oxidized flavodoxin + H2O <-> a pimelyl-[acp] + a reduced flavodoxin + H(+)  (intracellular)

87. RXN-13834
   acyl-[acyl-carrier protein] + 2 a reduced flavodoxin + 3 dioxygen <-> a pimelyl-[acp] + an n-alkanal + 2 an oxidized flavodoxin + 3 H2O + H(+)  (intracellular)

88. MNXR37414_i, EC 2.3.1.47
   H(+) + a pimelyl-[acp] + L-alanine zwitterion <-> 8-amino-7-oxononanoic acid zwitterion + CO(2) + holo-[acyl-carrier protein]  (intracellular)
   Genes: MetaCyc_GH24_1561_MONOMER

89. MNXR37887_i, EC 3.1.2.14
   H2O + a palmitoyl-[acp] <-> H(+) + palmitate + holo-[acyl-carrier protein]  (intracellular)

90. MNXR37885_i, EC 2.3.1.41
   CO(2) + a 3-oxo-palmitoyl-[acp] + holo-[acyl-carrier protein] <-> a myristoyl-[acp] + a malonyl-[acp]  (intracellular)

91. MNXR37201_i, EC 2.3.1.-
   holo-[acyl-carrier protein] + Kdo2-lipid A(6-) <-> (KDO)2-(lauroyl)-lipid IVA + a myristoyl-[acp]  (intracellular)
   Genes: MetaCyc_GH24_1668_MONOMER

92. MNXR37202_i, EC 2.3.1.-
   (KDO)2-(palmitoleoyl-myristoyl)-lipid A + holo-[acyl-carrier protein] <-> a myristoyl-[acp] + (KDO)2-(palmitoleoyl)-lipid IVA  (intracellular)
   Genes: MetaCyc_GH24_1668_MONOMER

93. MNXR23953_i, EC 1.3.1.9
   H(+) + NADH(2-) + a trans tetradec-2-enoyl-[acp] <-> a myristoyl-[acp] + NAD(+)  (intracellular)
   Genes: MetaCyc_GH24_512_MONOMER

94. MNXR23880_i, EC 1.3.1.39
   H(+) + NADPH + a trans tetradec-2-enoyl-[acp] <-> NADP(+) + a myristoyl-[acp]  (intracellular)

95. MNXR24130_i, EC 1.1.1.100
   H(+) + a 3-oxo-cis-Δ5-dodecenoyl-[acp] + NADPH <-> a 3R-hydroxy cis Δ5-dodecenoyl-[acp] + NADP(+)  (intracellular)

96. MNXR24131_i, EC 4.2.1.59
   a trans-Δ3-cis-Δ5-dodecenoyl-[acp] + H2O <-> a 3R-hydroxy cis Δ5-dodecenoyl-[acp]  (intracellular)

97. MNXR24132_i, EC 1.3.1.10
   H(+) + a trans-Δ3-cis-Δ5-dodecenoyl-[acp] + NADPH <-> a cis-Δ5-dodecenoyl-[acp] + NADP(+)  (intracellular)

98. RXN-14014
   (4S)-4-hydroxy-2,3,4,5-tetrahydro-(2S)-dipicolinate + NADPH + H(+) <-> (S)-2,3,4,5-tetrahydrodipicolinate(2-) + NADP(+) + H2O  (intracellular)
   Genes: MetaCyc_GH24_2274_MONOMER

99. MNXR27149_i, EC 1.1.1.-
   H(+) + 3-keto-beta-D-galactose + NADPH <-> beta-D-galactose + NADP(+)  (intracellular)

100. MNXR61892_i, EC 3.2.1.108, 3.2.1.23
   H2O + alpha-lactose <-> beta-D-glucose + beta-D-galactose  (intracellular)
   Genes: MetaCyc_GH24_190_MONOMER

101. 3-Ketolactose galactohydrolase, EC 3.2.1.23
   H2O + 3'-ketolactose <-> beta-D-glucose + 3-keto-beta-D-galactose  (intracellular)
   Genes: MetaCyc_GH24_190_MONOMER
   KEGG R04783, R06144

102. MNXR19762_i, EC 3.2.1.33
   beta-D-glucose + a debranched limit dextrin <-> a limit dextrin with short branches + H2O  (intracellular)

103. MNXR63669_i, EC 2.4.1.25
   limit dextrin <-> a limit dextrin with short branches  (intracellular)
   Genes: MetaCyc_GH24_233_MONOMER

104. MNXR39733_i
   beta-D-glucose + alpha-maltoheptaose <-> alpha-maltohexaose + beta-maltose  (intracellular)
   Genes: MetaCyc_GH24_233_MONOMER

105. MNXR39720_i, EC 3.2.1.20
   H2O + alpha-maltotriose <-> beta-maltose + alpha-D-glucose  (intracellular)

106. MNXR62566_i, EC 2.4.1.25
   linear maltodextrin + alpha-D-glucose <-> linear maltodextrin + beta-maltose  (intracellular)
   Genes: MetaCyc_GH24_233_MONOMER

107. 1,4-alpha-D-Glucan:orthophosphate alpha-D-glucosyltransferase, EC 2.4.1.1
   linear maltodextrin + phosphate <-> linear maltodextrin + alpha-D-glucose 1-phosphate(2-)  (intracellular)
   Genes: MetaCyc_GH24_97_MONOMER or MetaCyc_GH24_651_MONOMER
   KEGG R01821, R06050

108. MNXR37313_i
   beta-D-glucose 1-phosphate(2-) <-> alpha-D-glucose 1-phosphate(2-)  (intracellular)

109. MNXR63885_i, EC 2.4.1.1
   phosphate + alpha-D-glucose <-> alpha-D-glucose 1-phosphate(2-) + alpha-D-glucose  (intracellular)
   Genes: MetaCyc_GH24_97_MONOMER or MetaCyc_GH24_651_MONOMER

110. MNXR61972_i, EC 2.4.1.21
   ADP + alpha-D-glucose <-> ADP-D-glucose + alpha-D-glucose  (intracellular)
   Genes: MetaCyc_GH24_293_MONOMER

111. MNXR61970_i, EC 2.4.1.18
   alpha-D-glucose <-> glycogen  (intracellular)
   Genes: MetaCyc_GH24_290_MONOMER

112. MNXR37145_i, EC 2.4.1.1
   alpha-maltotetraose + alpha-D-glucose 1-phosphate(2-) <-> glycogen + phosphate  (intracellular)
   Genes: MetaCyc_GH24_97_MONOMER or MetaCyc_GH24_651_MONOMER

113. MNXR61973_i, EC 2.4.1.1
   limit dextrin + alpha-D-glucose 1-phosphate(2-) <-> glycogen + phosphate  (intracellular)
   Genes: MetaCyc_GH24_97_MONOMER or MetaCyc_GH24_651_MONOMER

114. MNXR22483_i, EC 2.4.1.25
   a long-linear glucan + alpha-D-glucose <-> a short glucan  (intracellular)
   Genes: MetaCyc_GH24_233_MONOMER

115. MNXR37560_i, EC 2.4.1.1
   a linear malto-oligosaccharide + phosphate <-> a linear malto-oligosaccharide + alpha-D-glucose 1-phosphate(2-)  (intracellular)
   Genes: MetaCyc_GH24_97_MONOMER or MetaCyc_GH24_651_MONOMER

116. MNXR39737_i, EC 2.4.1.1
   alpha-maltotriose + alpha-D-glucose 1-phosphate(2-) <-> alpha-maltotetraose + phosphate  (intracellular)
   Genes: MetaCyc_GH24_97_MONOMER or MetaCyc_GH24_651_MONOMER

117. MNXR63884_i, EC 3.2.1.33
   H2O + limit dextrin <-> alpha-maltotetraose + a debranched limit dextrin  (intracellular)
   Genes: MetaCyc_GH24_291_MONOMER

118. MNXR37839_i, EC 2.4.1.1
   alpha-D-glucose 1-phosphate(2-) <-> a debranched limit dextrin + phosphate  (intracellular)
   Genes: MetaCyc_GH24_97_MONOMER or MetaCyc_GH24_651_MONOMER

119. MNXR39730_i, EC 2.4.1.25
   beta-D-glucose + alpha-maltotetraose <-> alpha-maltotriose + beta-maltose  (intracellular)
   Genes: MetaCyc_GH24_233_MONOMER

120. MNXR62592_i, EC 2.4.1.25
   alpha-maltotriose + glucan <-> D-glucopyranose + glucan  (intracellular)
   Genes: MetaCyc_GH24_233_MONOMER

121. MNXR37629_i, EC 2.4.1.1
   a long-linear glucan + phosphate <-> a long-linear glucan + alpha-D-glucose 1-phosphate(2-)  (intracellular)
   Genes: MetaCyc_GH24_97_MONOMER or MetaCyc_GH24_651_MONOMER

122. MNXR22116_i, EC 3.2.1.23
   H2O + XXLG xyloglucan oligosaccharide <-> beta-D-galactose + XXXG xyloglucan oligosaccharide  (intracellular)
   Genes: MetaCyc_GH24_190_MONOMER

123. MNXR22117_i, EC 3.2.1.23
   H2O + XLXG xyloglucan oligosaccharide <-> beta-D-galactose + XXXG xyloglucan oligosaccharide  (intracellular)
   Genes: MetaCyc_GH24_190_MONOMER

124. MNXR22118_i, EC 3.2.1.23
   2 H2O + XLLG xyloglucan oligosaccharide <-> 2 beta-D-galactose + XXXG xyloglucan oligosaccharide  (intracellular)
   Genes: MetaCyc_GH24_190_MONOMER

125. MNXR61701_i, EC 3.2.1.23
   H2O + a beta-D-galactoside <-> beta-D-galactose + a non galactosylated galactose acceptor  (intracellular)
   Genes: MetaCyc_GH24_190_MONOMER

126. MNXR8754_i, EC 5.1.3.3, 5.1.3.-
   beta-D-galactose <-> alpha-D-galactose  (intracellular)
   Genes: MetaCyc_GH24_1690_MONOMER

127. MNXR20373_i, EC 2.7.1.6
   H(+) + alpha-D-galactose 1-phosphate(2-) + ADP <-> ATP + alpha-D-galactose  (intracellular)
   Genes: MetaCyc_GH24_1691_MONOMER

128. MNXR63197_i
   H(+) + 3-oxo-3-phenylpropionyl-CoA + NADPH <-> 3-hydroxy-3-phenylpropionyl-CoA + NADP(+)  (intracellular)

129. MNXR22491_i
   H2O + (E)-cinnamoyl-CoA(4-) <-> 3-hydroxy-3-phenylpropionyl-CoA  (intracellular)

130. MNXR62092_i
   H(+) + NADH(2-) + 3-oxo-3-phenylpropionyl-CoA <-> 3-hydroxy-3-phenylpropionyl-CoA + NAD(+)  (intracellular)

131. MNXR61444_i, EC 1.1.1.211, 1.1.1.35
   H(+) + NADH(2-) + 3-oxo-fatty acyl-CoA(4-) <-> a (3S)-3-hydroxyacyl-CoA + NAD(+)  (intracellular)
   Genes: MetaCyc_GH24_676_MONOMER

132. MNXR20609_i, EC 5.1.2.3
   a (3R)-3-hydroxyacyl-CoA <-> a (3S)-3-hydroxyacyl-CoA  (intracellular)
   Genes: MetaCyc_GH24_676_MONOMER

133. MNXR20333_i, EC 4.2.1.17, 4.2.1.74
   H2O + a trans-2-enoyl-CoA <-> a (3S)-3-hydroxyacyl-CoA  (intracellular)
   Genes: MetaCyc_GH24_909_MONOMER

134. MNXR22552_i, EC 1.1.1.-
   NADH(2-) + CO(2) + D-ribulose 5-phosphate(2-) <-> 6-phosphonatooxy-D-gluconate + NAD(+)  (intracellular)

135. NADH:acceptor oxidoreductase, EC 1.6.99.3, 1.6.99.5
   H(+) + NADH(2-) + an oxidized electron acceptor <-> AH2 + NAD(+)  (intracellular)
   Genes: MetaCyc_GH24_1666_MONOMER
   KEGG R00281

136. succinate:acceptor oxidoreductase, EC 1.3.99.1
   AH2 + fumarate(2-) <-> succinate(2-) + an oxidized electron acceptor  (intracellular)
   Genes: HAPS_0005 or HAPS_0006 or HAPS_0007 or HAPS_0008 or MetaCyc_GH24_7_MONOMER or MetaCyc_GH24_8_MONOMER or MetaCyc_GH24_699_MONOMER
   KEGG R00412

137. MNXR62000_i
   pyruvate + AH2 <-> (S)-lactate + an oxidized electron acceptor  (intracellular)
   Genes: MetaCyc_GH24_1141_MONOMER or MetaCyc_GH24_1811_MONOMER

138. MNXR63289_i
   H(+) + 2-acetyllactate + an oxidized electron acceptor <-> CO(2) + butane-2,3-dione + AH2  (intracellular)

139. MNXR62255_i
   2 H(+) + ascorbate + an oxidized electron acceptor <-> AH2 + Ascorbate radical  (intracellular)

140. MNXR62003_i, EC 1.1.99.13
   AH2 + 3'-ketolactose <-> an oxidized electron acceptor + alpha-lactose  (intracellular)

141. MNXR62055_i, EC 1.14.-.-
   H2O + 3-demethylubiquinol-8 + an oxidized electron acceptor <-> 5-methoxy-2-methyl-3-octaprenylhydroquinone + AH2 + dioxygen  (intracellular)
   Genes: MetaCyc_GH24_1735_MONOMER

142. donor:hydrogen-peroxide oxidoreductase, EC 1.11.1.16, 1.11.1.21, 1.11.1.7
   2 H2O + an oxidized electron acceptor <-> hydrogen peroxide + AH2  (intracellular)
   Genes: MetaCyc_GH24_2238_MONOMER
   KEGG R03532

143. NADPH:acceptor oxidoreductase, EC 1.6.99.1, 1.6.99.6
   H(+) + NADPH + an oxidized electron acceptor <-> AH2 + NADP(+)  (intracellular)
   Genes: MetaCyc_GH24_848_MONOMER
   KEGG R00282

144. MNXR62680_i, EC 1.3.99.-
   AH2 + (2E)-3-[(3aS,4S,5R,7aS)-5-hydroxy-7a-methyl-1-oxo-octahydro-1H-inden-4-yl]prop-2-enoyl-CoA <-> 5-hydroxy-3-[(3aS,4S,5R,7aS)-7a-methyl-1,5-dioxo-octahydro-1H-inden-4-yl]propanoyl-CoA + an oxidized electron acceptor  (intracellular)

145. MNXR22342_i, EC 1.1.1.145
   H(+) + NADPH + 3-[(3aS,4S,7aS)-7a-methyl-1,5-dioxo-octahydro-1H-inden-4-yl]propanoyl-CoA <-> 5-hydroxy-3-[(3aS,4S,5R,7aS)-7a-methyl-1,5-dioxo-octahydro-1H-inden-4-yl]propanoyl-CoA + NADP(+)  (intracellular)

146. benzoyl-CoA,NADPH:oxygen oxidoreductase (3-hydroxylating), EC 1.14.13.58
   H(+) + benzoyl-CoA + dioxygen + NADPH <-> 3-hydroxybenzoyl-CoA(4-) + H2O + NADP(+)  (intracellular)
   KEGG R02449

147. MNXR20711_i
   H(+) + 3-hydroxybenzoyl-CoA(4-) + dioxygen <-> CoA + 2,5-dihydroxybenzoate  (intracellular)

148. MNXR62581_i, EC 1.6.5.2
   H(+) + plastoquinone-9 + NADPH <-> plastoquinol-9 + NADP(+)  (intracellular)

149. N,N-dimethyl-1,4-phenylenediamine, aniline:NADP+ oxidoreductase, EC 1.7.1.6
   2 H(+) + 4-(dimethylamino)azobenzene + 2 NADPH <-> N,N-dimethyl-1,4-phenylenediamine + 2 NADP(+) + aniline  (intracellular)
   Genes: MetaCyc_GH24_848_MONOMER
   KEGG R05711

150. RXN-14050
   1-pyrroline-3-hydroxy-5-carboxylate + NADP(+) + 2 H2O <-> NADPH + H(+) + 4-hydroxy-L-glutamate: C5H8NO5  (intracellular)
   Genes: MetaCyc_GH24_1340_MONOMER

151. MNXR20718_i, EC 1.-.-.-
   an oxidized nitroaromatic compound + NADPH <-> a reduced nitroaromatic compound + NADP(+)  (intracellular)
   Genes: MetaCyc_GH24_2135_MONOMER

152. MNXR20331_i, EC 1.3.1.10
   H(+) + a trans-2-enoyl-[acyl-carrier protein] + NADPH <-> NADP(+) + a 2,3,4-saturated fatty acyl-[acp]  (intracellular)
   Genes: MetaCyc_GH24_512_MONOMER

153. MNXR36837_i, EC 2.3.1.41
   CO(2) + a 3-oxoacyl-[acp] + holo-[acyl-carrier protein] <-> a 2,3,4-saturated fatty acyl-[acp] + a malonyl-[acp]  (intracellular)
   Genes: MetaCyc_GH24_1598_MONOMER or MetaCyc_GH24_2156_MONOMER

154. MNXR63931_i, EC 2.3.1.51
   a 1,2-diacylglycerol-3-phosphate + holo-[acyl-carrier protein] <-> 1-acyl-sn-glycerol 3-phosphate + a 2,3,4-saturated fatty acyl-[acp]  (intracellular)

155. acyl-ACP:1-acyl-sn-glycerol-3-phosphate 2-O-acyltransferase, EC 2.3.1.51
   a 1,2-diacylglycerol-3-phosphate + holo-[acyl-carrier protein] <-> 1-acyl-sn-glycerol 3-phosphate + acyl-[acyl-carrier protein]  (intracellular)
   Genes: MetaCyc_GH24_2086_MONOMER
   KEGG R09381

156. acyl-ACP:sn-glycerol-3-phosphate 1-O-acyltransferase, EC 2.3.1.15
   sn-glycerol 3-phosphate(2-) + acyl-[acyl-carrier protein] <-> 1-acyl-sn-glycerol 3-phosphate + holo-[acyl-carrier protein]  (intracellular)
   Genes: MetaCyc_GH24_18_MONOMER or MetaCyc_GH24_1294_MONOMER or MetaCyc_GH24_1517_MONOMER
   KEGG R09380

157. MNXR37884_i, EC 2.3.1.41
   CO(2) + a 3-oxo-myristoyl-[acp] + holo-[acyl-carrier protein] <-> a dodecanoyl-[acp] + a malonyl-[acp]  (intracellular)

158. MNXR37883_i, EC 2.3.1.41
   CO(2) + a 3-oxo-dodecanoyl-[acp] + holo-[acyl-carrier protein] <-> a decanoyl-[acp] + a malonyl-[acp]  (intracellular)

159. MNXR23951_i, EC 1.3.1.9
   H(+) + NADH(2-) + a trans-Δ2-decenoyl-[acp] <-> a decanoyl-[acp] + NAD(+)  (intracellular)
   Genes: MetaCyc_GH24_512_MONOMER

160. MNXR23872_i, EC 1.3.1.39
   H(+) + NADPH + a trans-Δ2-decenoyl-[acp] <-> NADP(+) + a decanoyl-[acp]  (intracellular)